Cardiolipin Biosynthesis CL(12:0/15:0/15:0/26:1(9Z)) (SMP0006019, PW006817)

Organism: Saccharomyces cerevisiae
Category: Metabolite Pathway / Metabolic

Description
The biosynthesis of cardiolipin (CL) begins in the endoplasmic reticulum. Glycerone phosphate interacts with an NADPH resulting in the release of NADP and glycerol 3-phosphate. Glycerol 3-phosphate reacts with glycerol-3-phosphate O-acyltransferase resulting in the release of 1-acyl-sn-glycerol 3-phosphate (lysophosphatidic acid or LysoPA). The resulting compound reacts with an acyl-CoA via lysophosphatidate acyltransferase, resulting in the release of a phosphatidic acid (PA or 1,2-diacyl-sn-glycerol 3-phosphate). Phosphatidic acid is transported to the mitochondrial outer membrane. Once in, it gets transported into the mitochondrial inner membrane. The phosphatidic acid reacts with cytidine triphosphate through a phosphatidate cytidyltransferase resulting in the release of a CDP-diacylglycerol (CDP-DG). The resulting compound reacts with a glycerol 3-phosphate through a CDP-diacylglycerol-glycerol-3-phosphate 3-phosphatidyltransferase resulting in the release of cytidine monophosphate and phosphatidylglycerophosphate (PGP). PGP reacts with phosphatidylglycerophosphatase GEP4 resulting in the release of phosphatidylglycerol (PG). PG reacts with a CDP-DG through a cardiolipin synthase resulting in the release of CL and cytidine monophosphate. Cardiolipin remodelling begins with the removal of an acyl chain to form 1-monolysocardiolipin (1-MLCL) via the lipase Cld1p. This is followed by the enzyme Taz1p transferring an acyl chain from a phospholipid (e.g. phosphatidylcholine) to reform cardiolipin.

Proteins
Glycerol-3-phosphate O-acyltransferase 2 (GPT2, P36148); Glycerol-3-phosphate O-acyltransferase 1 (SCT1, P32784); acyl-CoA:lyso-phospholipid acyltransferase (ALE1, Q08548); Probable 1-acyl-sn-glycerol-3-phosphate acyltransferase (SLC1, P33333); Lipase 4 (TGL4, P36165); Lysophosphatidic acid:oleoyl-CoA acyltransferase 1 (LOA1, Q06508); Lipase 5 (TGL5, Q12043); CDP-diacylglycerol--glycerol-3-phosphate 3-phosphatidyltransferase (PGS1, P25578); Phosphatidate cytidylyltransferase, mitochondrial (TAM41, P53230); Phosphatidylglycerophosphatase GEP4, mitochondrial (GEP4, P38812); Protein UPS1, mitochondrial (UPS1, Q05776); Mitochondrial distribution and morphology protein 34 (MDM34, P53083); Phosphatidate cytidylyltransferase (CDS1, P38221); Mitochondrial distribution and morphology protein 35 (MDM35, O60200); Maintenance of mitochondrial morphology protein 1 (MMM1, P41800); Mitochondrial distribution and morphology protein 10 (MDM10, P18409); Mitochondrial distribution and morphology protein 12 (MDM12, Q92328); Cardiolipin synthase (CMP-forming) (CRD1, Q07560); lipase Cldp1 (CENPK1137D_3078, N1P9W4); transacylase Taz1p (CENPK1137D_1833, N1NWI7)

Metabolites
(2E)-Hexadecenoyl-CoA; 1-MLCL(0:0/12:0/15:0/15:0); 1-palmitoylglycerol 3-phosphate; 2-MLCL(12:0/15:0/15:0/0:0); CDP-DG(12:0/15:0); CDP-DG(15:0/26:1(9Z)); CL(12:0/15:0/15:0/26:1(9Z)); Coenzyme A; Cytidine monophosphate; Cytidine triphosphate; Glycerol 3-phosphate; Glycerone phosphate; Hydrogen Ion; NADP; NADPH; PA(12:0/15:0); PG(16:0/16:0); PGP(16:0/16:0); Palmityl-CoA; Phosphate; Pyrophosphate; Water

Reactions and transport
1. Hydrogen Ion + Glycerone phosphate + NADPH => NADP + Glycerol 3-phosphate
2. (2E)-Hexadecenoyl-CoA + Glycerol 3-phosphate => Coenzyme A + 1-palmitoylglycerol 3-phosphate; catalysed by Glycerol-3-phosphate O-acyltransferase (GPT2, SCT1)
3. Palmityl-CoA + 1-palmitoylglycerol 3-phosphate => Coenzyme A + PA(12:0/15:0); catalysed by oleoyl-CoA: lysophosphatidate acyltransferase (LOA1, ALE1, TGL4, SLC1, TGL5)
4. Transport: PA(12:0/15:0) [Mitochondrial Outer Membrane] => PA(12:0/15:0) [Inner Membrane]; transporter: Ups1/Mdm35p heterodimer (UPS1, MDM35)
5. Transport: PA(12:0/15:0) [Endoplasmic Reticulum] => PA(12:0/15:0) [Mitochondrial Outer Membrane]; transporter: ERMES COMPLEX (MMM1, MDM12, MDM10, MDM34)
6. Cytidine triphosphate + Hydrogen Ion + PA(12:0/15:0) => CDP-DG(12:0/15:0) + Pyrophosphate; catalysed by Phosphatidate cytidylyltransferase (CDS1, TAM41); EC 2.7.7.41
7. CDP-DG(12:0/15:0) + Glycerol 3-phosphate => Cytidine monophosphate + PGP(16:0/16:0) + Hydrogen Ion; catalysed by CDP-diacylglycerol--glycerol-3-phosphate 3-phosphatidyltransferase (PGS1); EC 2.7.8.5
8. Water + PGP(16:0/16:0) => PG(16:0/16:0) + Phosphate; catalysed by Phosphatidylglycerophosphatase GEP4, mitochondrial (GEP4); EC 3.1.3.27
9. PG(16:0/16:0) + CDP-DG(15:0/26:1(9Z)) => Cytidine monophosphate + Hydrogen Ion + CL(12:0/15:0/15:0/26:1(9Z)); catalysed by Cardiolipin synthase (CMP-forming) (CRD1); EC 2.7.8.41
10. CL(12:0/15:0/15:0/26:1(9Z)) => CL(12:0/15:0/15:0/26:1(9Z)) (the change is not specified)
11. CL(12:0/15:0/15:0/26:1(9Z)) => 1-MLCL(0:0/12:0/15:0/15:0); catalysed by lipase Cldp1 (CENPK1137D_3078)
12. 1-MLCL(0:0/12:0/15:0/15:0) => 2-MLCL(12:0/15:0/15:0/0:0)
13. 2-MLCL(12:0/15:0/15:0/0:0) => 2-MLCL(12:0/15:0/15:0/0:0) (the change is not specified)
14. 2-MLCL(12:0/15:0/15:0/0:0) => CL(12:0/15:0/15:0/26:1(9Z)); catalysed by transacylase Taz1p (CENPK1137D_1833)

References
PMID 8196651, PMID 7961476, PMID 15210723, PMID 7476212, PMID 8789261, PMID 9169874, PMID 11544256, PMID 8196765, PMID 24374639, PMID 7608137, PMID 1332308, PMID 8972579, PMID 8203164